Fatty acid metabolism - Streptomyces coelicolor
KEGG pathway sco01212
Organism: Streptomyces coelicolor (Prokaryotes > Bacteria > Actinomycetota > Streptomyces)
Projected from a reference pathway through KEGG orthologs, so not all of it need apply to this organism.
Class: Pathway map

## beta-Oxidation (module M00087, complete in this genome)
(1) Palmitoyl-CoA => trans-Hexadec-2-enoyl-CoA. Palmitoyl-CoA + FAD <=> trans-Hexadec-2-enoyl-CoA + FADH2 (R01279, EC 1.3.3.6, 1.3.8.7, 1.3.8.8). Catalysed by acyl-CoA oxidase: SCE29.16c (SCO3247); acyl-CoA dehydrogenase: SCI30A.11 (SCO1690), StBAC16H6.19 (SCO5984); long-chain-acyl-CoA dehydrogenase: SCC105.05c (SCO2774), SC6A5.36 (SCO6787).
(2) trans-Hexadec-2-enoyl-CoA <=> (S)-3-Hydroxyhexadecanoyl-CoA. (S)-3-Hydroxyhexadecanoyl-CoA <=> trans-Hexadec-2-enoyl-CoA + H2O (R04738, EC 4.2.1.17). Catalysed by enoyl-CoA hydratase: SC3D11.16 (SCO5459); 3-hydroxyacyl-CoA dehydrogenase / enoyl-CoA hydratase / 3-hydroxybutyryl-CoA epimerase: SC5F2A.15 (SCO6732), SC6A5.38 (SCO6789).
(3) (S)-3-Hydroxyhexadecanoyl-CoA <=> 3-Oxopalmitoyl-CoA. (S)-3-Hydroxyhexadecanoyl-CoA + NAD+ <=> 3-Oxopalmitoyl-CoA + NADH + H+ (R04737, EC 1.1.1.35). Catalysed by 3-hydroxyacyl-CoA dehydrogenase / enoyl-CoA hydratase / 3-hydroxybutyryl-CoA epimerase: SC5F2A.15, SC6A5.38.
(4) 3-Oxopalmitoyl-CoA <=> Tetradecanoyl-CoA + Acetyl-CoA. Tetradecanoyl-CoA + Acetyl-CoA <=> CoA + 3-Oxopalmitoyl-CoA (R03991, EC 2.3.1.16). Catalysed by acetyl-CoA acyltransferase: 2SCG61.06c (SCO1324), SC1C3.15c (SCO6027).
(5) Tetradecanoyl-CoA => trans-Tetradec-2-enoyl-CoA. Tetradecanoyl-CoA + FAD <=> trans-Tetradec-2-enoyl-CoA + FADH2 (R03990, EC 1.3.3.6, 1.3.8.7, 1.3.8.8). Catalysed by acyl-CoA oxidase: SCE29.16c; acyl-CoA dehydrogenase: SCI30A.11, StBAC16H6.19; long-chain-acyl-CoA dehydrogenase: SCC105.05c, SC6A5.36.
(6) trans-Tetradec-2-enoyl-CoA <=> (S)-3-Hydroxytetradecanoyl-CoA. (S)-3-Hydroxytetradecanoyl-CoA <=> trans-Tetradec-2-enoyl-CoA + H2O (R04740, EC 4.2.1.17). Catalysed by enoyl-CoA hydratase: SC3D11.16; 3-hydroxyacyl-CoA dehydrogenase / enoyl-CoA hydratase / 3-hydroxybutyryl-CoA epimerase: SC5F2A.15, SC6A5.38.
(7) (S)-3-Hydroxytetradecanoyl-CoA <=> 3-Oxotetradecanoyl-CoA. (S)-3-Hydroxytetradecanoyl-CoA + NAD+ <=> 3-Oxotetradecanoyl-CoA + NADH (R04739, EC 1.1.1.35). Catalysed by 3-hydroxyacyl-CoA dehydrogenase / enoyl-CoA hydratase / 3-hydroxybutyryl-CoA epimerase: SC5F2A.15, SC6A5.38.
(8) 3-Oxotetradecanoyl-CoA <=> Lauroyl-CoA + Acetyl-CoA. Lauroyl-CoA + Acetyl-CoA <=> CoA + 3-Oxotetradecanoyl-CoA (R03858, EC 2.3.1.16). Catalysed by acetyl-CoA acyltransferase: 2SCG61.06c, SC1C3.15c.
(9) Lauroyl-CoA => 2-trans-Dodecenoyl-CoA. Lauroyl-CoA + FAD <=> 2-trans-Dodecenoyl-CoA + FADH2 (R03857, EC 1.3.3.6, 1.3.8.7, 1.3.8.8). Catalysed by acyl-CoA oxidase: SCE29.16c; acyl-CoA dehydrogenase: SCI30A.11, StBAC16H6.19; long-chain-acyl-CoA dehydrogenase: SCC105.05c, SC6A5.36.
(10) 2-trans-Dodecenoyl-CoA <=> (S)-3-Hydroxydodecanoyl-CoA. (S)-3-Hydroxydodecanoyl-CoA <=> 2-trans-Dodecenoyl-CoA + H2O (R04170, EC 4.2.1.17). Catalysed by enoyl-CoA hydratase: SC3D11.16; 3-hydroxyacyl-CoA dehydrogenase / enoyl-CoA hydratase / 3-hydroxybutyryl-CoA epimerase: SC5F2A.15, SC6A5.38.
(11) (S)-3-Hydroxydodecanoyl-CoA <=> 3-Oxododecanoyl-CoA. (S)-3-Hydroxydodecanoyl-CoA + NAD+ <=> 3-Oxododecanoyl-CoA + NADH + H+ (R04741, EC 1.1.1.35). Catalysed by 3-hydroxyacyl-CoA dehydrogenase / enoyl-CoA hydratase / 3-hydroxybutyryl-CoA epimerase: SC5F2A.15, SC6A5.38.
(12) 3-Oxododecanoyl-CoA <=> Decanoyl-CoA + Acetyl-CoA. Decanoyl-CoA + Acetyl-CoA <=> CoA + 3-Oxododecanoyl-CoA (R04742, EC 2.3.1.16). Catalysed by acetyl-CoA acyltransferase: 2SCG61.06c, SC1C3.15c.
(13) Decanoyl-CoA => trans-Dec-2-enoyl-CoA. Decanoyl-CoA + FAD <=> trans-Dec-2-enoyl-CoA + FADH2 (R04754, EC 1.3.3.6, 1.3.8.7, 1.3.8.8). Catalysed by acyl-CoA oxidase: SCE29.16c; acyl-CoA dehydrogenase: SCI30A.11, StBAC16H6.19; long-chain-acyl-CoA dehydrogenase: SCC105.05c, SC6A5.36.
(14) trans-Dec-2-enoyl-CoA <=> (S)-Hydroxydecanoyl-CoA. (S)-Hydroxydecanoyl-CoA <=> trans-Dec-2-enoyl-CoA + H2O (R04744, EC 4.2.1.17). Catalysed by enoyl-CoA hydratase: SC3D11.16; 3-hydroxyacyl-CoA dehydrogenase / enoyl-CoA hydratase / 3-hydroxybutyryl-CoA epimerase: SC5F2A.15, SC6A5.38.
(15) (S)-Hydroxydecanoyl-CoA <=> 3-Oxodecanoyl-CoA. Reaction R04743. No gene is listed for this step.
(16) 3-Oxodecanoyl-CoA <=> Octanoyl-CoA + Acetyl-CoA. Octanoyl-CoA + Acetyl-CoA <=> CoA + 3-Oxodecanoyl-CoA (R03778, EC 2.3.1.16). Catalysed by acetyl-CoA acyltransferase: 2SCG61.06c, SC1C3.15c.
(17) Octanoyl-CoA => trans-Oct-2-enoyl-CoA. Octanoyl-CoA + FAD <=> trans-Oct-2-enoyl-CoA + FADH2 (R03777, EC 1.3.3.6, 1.3.8.7, 1.3.8.8). Catalysed by acyl-CoA oxidase: SCE29.16c; acyl-CoA dehydrogenase: SCI30A.11, StBAC16H6.19; long-chain-acyl-CoA dehydrogenase: SCC105.05c, SC6A5.36.
(18) trans-Oct-2-enoyl-CoA <=> (S)-3-Hydroxyoctanoyl-CoA. (S)-3-Hydroxyoctanoyl-CoA <=> trans-Oct-2-enoyl-CoA + H2O (R04746, EC 4.2.1.17). Catalysed by enoyl-CoA hydratase: SC3D11.16; 3-hydroxyacyl-CoA dehydrogenase / enoyl-CoA hydratase / 3-hydroxybutyryl-CoA epimerase: SC5F2A.15, SC6A5.38.
(19) (S)-3-Hydroxyoctanoyl-CoA <=> 3-Oxooctanoyl-CoA. (S)-3-Hydroxyoctanoyl-CoA + NAD+ <=> 3-Oxooctanoyl-CoA + NADH + H+ (R04745, EC 1.1.1.35). Catalysed by 3-hydroxyacyl-CoA dehydrogenase / enoyl-CoA hydratase / 3-hydroxybutyryl-CoA epimerase: SC5F2A.15, SC6A5.38.
(20) 3-Oxooctanoyl-CoA <=> Hexanoyl-CoA + Acetyl-CoA. Hexanoyl-CoA + Acetyl-CoA <=> CoA + 3-Oxooctanoyl-CoA (R04747, EC 2.3.1.16). Catalysed by acetyl-CoA acyltransferase: 2SCG61.06c, SC1C3.15c.
(21) Hexanoyl-CoA => trans-Hex-2-enoyl-CoA. Hexanoyl-CoA + FAD <=> trans-Hex-2-enoyl-CoA + FADH2 (R04751, EC 1.3.3.6, 1.3.8.7, 1.3.8.8). Catalysed by acyl-CoA oxidase: SCE29.16c; acyl-CoA dehydrogenase: SCI30A.11, StBAC16H6.19; long-chain-acyl-CoA dehydrogenase: SCC105.05c, SC6A5.36.
(22) trans-Hex-2-enoyl-CoA <=> (S)-Hydroxyhexanoyl-CoA. (S)-Hydroxyhexanoyl-CoA <=> trans-Hex-2-enoyl-CoA + H2O (R04749, EC 4.2.1.17). Catalysed by enoyl-CoA hydratase: SC3D11.16; 3-hydroxyacyl-CoA dehydrogenase / enoyl-CoA hydratase / 3-hydroxybutyryl-CoA epimerase: SC5F2A.15, SC6A5.38.
(23) (S)-Hydroxyhexanoyl-CoA <=> 3-Oxohexanoyl-CoA. (S)-Hydroxyhexanoyl-CoA + NAD+ <=> 3-Oxohexanoyl-CoA + NADH + H+ (R04748, EC 1.1.1.35). Catalysed by 3-hydroxyacyl-CoA dehydrogenase / enoyl-CoA hydratase / 3-hydroxybutyryl-CoA epimerase: SC5F2A.15, SC6A5.38.
(24) 3-Oxohexanoyl-CoA <=> Butanoyl-CoA + Acetyl-CoA. Acetyl-CoA + Butanoyl-CoA <=> CoA + 3-Oxohexanoyl-CoA (R01177, EC 2.3.1.16, 2.3.1.9). Catalysed by acetyl-CoA C-acetyltransferase: SCE25.20 (SCO3079), SCD35.09 (SCO4502), SC8F4.03 (SCO5399), SC5F2A.14 (SCO6731), SC6A5.37 (SCO6788); acetyl-CoA acyltransferase: 2SCG61.06c, SC1C3.15c.
(25) Butanoyl-CoA <=> Crotonoyl-CoA. Butanoyl-CoA + FAD <=> FADH2 + Crotonoyl-CoA (R01175, EC 1.3.3.6, 1.3.8.7). Catalysed by acyl-CoA oxidase: SCE29.16c; acyl-CoA dehydrogenase: SCI30A.11, StBAC16H6.19.
(26) Crotonoyl-CoA <=> (S)-3-Hydroxybutanoyl-CoA. (S)-3-Hydroxybutanoyl-CoA <=> Crotonoyl-CoA + H2O (R03026, EC 4.2.1.17). Catalysed by enoyl-CoA hydratase: SC3D11.16; 3-hydroxyacyl-CoA dehydrogenase / enoyl-CoA hydratase / 3-hydroxybutyryl-CoA epimerase: SC5F2A.15, SC6A5.38.
(27) (S)-3-Hydroxybutanoyl-CoA <=> Acetoacetyl-CoA. (S)-3-Hydroxybutanoyl-CoA + NAD+ <=> Acetoacetyl-CoA + NADH + H+ (R01975, EC 1.1.1.35). Catalysed by 3-hydroxyacyl-CoA dehydrogenase / enoyl-CoA hydratase / 3-hydroxybutyryl-CoA epimerase: SC5F2A.15, SC6A5.38.
(28) Acetoacetyl-CoA <=> Acetyl-CoA. 2 Acetyl-CoA <=> CoA + Acetoacetyl-CoA (R00238, EC 2.3.1.16, 2.3.1.9). Catalysed by acetyl-CoA C-acetyltransferase: SCE25.20, SCD35.09, SC8F4.03, SC5F2A.14, SC6A5.37; acetyl-CoA acyltransferase: 2SCG61.06c, SC1C3.15c.

## Fatty acid biosynthesis, initiation (module M00082, partly present)
(1) Acetyl-CoA => Malonyl-CoA. ATP + Acetyl-CoA + HCO3- <=> ADP + Orthophosphate + Malonyl-CoA (R00742, EC 6.4.1.2). Catalysed by acetyl-CoA/propionyl-CoA/long-chain acyl-CoA carboxylase, biotin carboxylase, biotin carboxyl carrier protein: SCK13.13c (SCO4921), SCAH10.36c (SCO6271).
(2) Malonyl-CoA => Malonyl-[acyl-carrier protein]. Malonyl-CoA + Acyl-carrier protein <=> CoA + Malonyl-[acyl-carrier protein] (R01626, EC 2.3.1.39). Catalysed by [acyl-carrier-protein] S-malonyltransferase: SC4A7.15 (SCO2387).
(3) From the substrate of step 1: Acetyl-CoA => Acetyl-[acyl-carrier protein]. Reaction R01624. No gene is listed for this step.
(4) Acetyl-[acyl-carrier protein] + Malonyl-[acyl-carrier protein] => Acetoacetyl-[acp]. Acetyl-[acyl-carrier protein] + Malonyl-[acyl-carrier protein] <=> Acetoacetyl-[acp] + CO2 + Acyl-carrier protein (R04355, EC 2.3.1.179). Catalysed by 3-oxoacyl-[acyl-carrier-protein] synthase II: SCF11.28c (SCO0548), 2SCG18.13c (SCO1266), SC4A7.18 (SCO2390), SCE29.17c (SCO3248).
* Alternative to steps 3-4: Acetyl-CoA + Malonyl-[acyl-carrier protein] => Acetoacetyl-[acp]. Acetyl-CoA + Malonyl-[acyl-carrier protein] <=> Acetoacetyl-[acp] + CoA + CO2 (R10707, EC 2.3.1.180). Catalysed by 3-oxoacyl-[acyl-carrier-protein] synthase III: fabH3 (SCO1271), SC4A7.16 (SCO2388), SCE29.15c (SCO3246), SC4B5.14 (SCO6564), mmyC (SCP1.233B).

## Further reactions
* Acetoacetyl-[acp] => (3R)-3-Hydroxybutanoyl-[acyl-carrier protein]. (3R)-3-Hydroxybutanoyl-[acyl-carrier protein] + NADP+ <=> Acetoacetyl-[acp] + NADPH + H+ (R04533, EC 1.1.1.100). Catalysed by 3-oxoacyl-[acyl-carrier protein] reductase: SCF12.09 (SCO0330), fabG3 (SCO1346), SCI28.09c (SCO1815), SCI8.16 (SCO1831), SCE134.03c (SCO3502), SCD35.08c (SCO4501), SCD31.06 (SCO4681), SCAH10.14c (SCO6249), SCAH10.29 (SCO6264), SC5H1.26 (SCO7266), SC8E7.07 (SCO7810).
* Butyryl-[acp] + Malonyl-[acyl-carrier protein] => 3-Oxohexanoyl-[acp]. Butyryl-[acp] + Malonyl-[acyl-carrier protein] <=> 3-Oxohexanoyl-[acp] + CO2 + Acyl-carrier protein (R04952, EC 2.3.1.179). Catalysed by 3-oxoacyl-[acyl-carrier-protein] synthase II: SCF11.28c, 2SCG18.13c, SC4A7.18, SCE29.17c.
* 3-Oxohexanoyl-[acp] => (3R)-3-Hydroxyhexanoyl-[acyl-carrier protein]. (3R)-3-Hydroxyhexanoyl-[acyl-carrier protein] + NADP+ <=> 3-Oxohexanoyl-[acp] + NADPH + H+ (R04953, EC 1.1.1.100). Catalysed by 3-oxoacyl-[acyl-carrier protein] reductase: SCF12.09, fabG3, SCI28.09c, SCI8.16, SCE134.03c, SCD35.08c, SCD31.06, SCAH10.14c, SCAH10.29, SC5H1.26, SC8E7.07.
* Hexanoyl-[acp] + Malonyl-[acyl-carrier protein] => 3-Oxooctanoyl-[acp]. Hexanoyl-[acp] + Malonyl-[acyl-carrier protein] <=> 3-Oxooctanoyl-[acp] + CO2 + Acyl-carrier protein (R04957, EC 2.3.1.179). Catalysed by 3-oxoacyl-[acyl-carrier-protein] synthase II: SCF11.28c, 2SCG18.13c, SC4A7.18, SCE29.17c.
* 3-Oxooctanoyl-[acp] => (3R)-3-Hydroxyoctanoyl-[acyl-carrier protein]. (3R)-3-Hydroxyoctanoyl-[acyl-carrier protein] + NADP+ <=> 3-Oxooctanoyl-[acp] + NADPH + H+ (R04536, EC 1.1.1.100). Catalysed by 3-oxoacyl-[acyl-carrier protein] reductase: SCF12.09, fabG3, SCI28.09c, SCI8.16, SCE134.03c, SCD35.08c, SCD31.06, SCAH10.14c, SCAH10.29, SC5H1.26, SC8E7.07.
* Octanoyl-[acp] + Malonyl-[acyl-carrier protein] => 3-Oxodecanoyl-[acp]. Octanoyl-[acp] + Malonyl-[acyl-carrier protein] <=> 3-Oxodecanoyl-[acp] + CO2 + Acyl-carrier protein (R04960, EC 2.3.1.179). Catalysed by 3-oxoacyl-[acyl-carrier-protein] synthase II: SCF11.28c, 2SCG18.13c, SC4A7.18, SCE29.17c.
* 3-Oxodecanoyl-[acp] => (3R)-3-Hydroxydecanoyl-[acyl-carrier protein]. (3R)-3-Hydroxydecanoyl-[acyl-carrier protein] + NADP+ <=> 3-Oxodecanoyl-[acp] + NADPH (R04534, EC 1.1.1.100). Catalysed by 3-oxoacyl-[acyl-carrier protein] reductase: SCF12.09, fabG3, SCI28.09c, SCI8.16, SCE134.03c, SCD35.08c, SCD31.06, SCAH10.14c, SCAH10.29, SC5H1.26, SC8E7.07.
* Decanoyl-[acp] + Malonyl-[acyl-carrier protein] => 3-Oxododecanoyl-[acp]. Decanoyl-[acp] + Malonyl-[acyl-carrier protein] <=> 3-Oxododecanoyl-[acp] + CO2 + Acyl-carrier protein (R04963, EC 2.3.1.179). Catalysed by 3-oxoacyl-[acyl-carrier-protein] synthase II: SCF11.28c, 2SCG18.13c, SC4A7.18, SCE29.17c.
* 3-Oxododecanoyl-[acp] => (3R)-3-Hydroxydodecanoyl-[acyl-carrier protein]. (3R)-3-Hydroxydodecanoyl-[acyl-carrier protein] + NADP+ <=> 3-Oxododecanoyl-[acp] + NADPH + H+ (R04964, EC 1.1.1.100). Catalysed by 3-oxoacyl-[acyl-carrier protein] reductase: SCF12.09, fabG3, SCI28.09c, SCI8.16, SCE134.03c, SCD35.08c, SCD31.06, SCAH10.14c, SCAH10.29, SC5H1.26, SC8E7.07.
* Dodecanoyl-[acyl-carrier protein] + Malonyl-[acyl-carrier protein] => 3-Oxotetradecanoyl-[acp]. Dodecanoyl-[acyl-carrier protein] + Malonyl-[acyl-carrier protein] <=> 3-Oxotetradecanoyl-[acp] + CO2 + Acyl-carrier protein (R04726, EC 2.3.1.179). Catalysed by 3-oxoacyl-[acyl-carrier-protein] synthase II: SCF11.28c, 2SCG18.13c, SC4A7.18, SCE29.17c.
* 3-Oxotetradecanoyl-[acp] => (3R)-3-Hydroxytetradecanoyl-[acyl-carrier protein]. (3R)-3-Hydroxytetradecanoyl-[acyl-carrier protein] + NADP+ <=> 3-Oxotetradecanoyl-[acp] + NADPH + H+ (R04566, EC 1.1.1.100). Catalysed by 3-oxoacyl-[acyl-carrier protein] reductase: SCF12.09, fabG3, SCI28.09c, SCI8.16, SCE134.03c, SCD35.08c, SCD31.06, SCAH10.14c, SCAH10.29, SC5H1.26, SC8E7.07.
* Tetradecanoyl-[acp] + Malonyl-[acyl-carrier protein] => 3-Oxohexadecanoyl-[acp]. Tetradecanoyl-[acp] + Malonyl-[acyl-carrier protein] <=> 3-Oxohexadecanoyl-[acp] + CO2 + Acyl-carrier protein (R04968, EC 2.3.1.179). Catalysed by 3-oxoacyl-[acyl-carrier-protein] synthase II: SCF11.28c, 2SCG18.13c, SC4A7.18, SCE29.17c.
* 3-Oxohexadecanoyl-[acp] => (3R)-3-Hydroxypalmitoyl-[acyl-carrier protein]. (3R)-3-Hydroxypalmitoyl-[acyl-carrier protein] + NADP+ <=> 3-Oxohexadecanoyl-[acp] + NADPH + H+ (R04543, EC 1.1.1.100). Catalysed by 3-oxoacyl-[acyl-carrier protein] reductase: SCF12.09, fabG3, SCI28.09c, SCI8.16, SCE134.03c, SCD35.08c, SCD31.06, SCAH10.14c, SCAH10.29, SC5H1.26, SC8E7.07.
* (6Z,9Z,12Z,15Z,18Z,21Z)-Tetracosahexaenoyl-CoA => (2E,6Z,9Z,12Z,15Z,18Z,21Z)-Tetracosaheptaenoyl-CoA. (6Z,9Z,12Z,15Z,18Z,21Z)-Tetracosahexaenoyl-CoA + Oxygen <=> (2E,6Z,9Z,12Z,15Z,18Z,21Z)-Tetracosaheptaenoyl-CoA + Hydrogen peroxide (R07934, EC 1.3.3.6). Catalysed by acyl-CoA oxidase: SCE29.16c.
* (6Z,9Z,12Z,15Z,18Z)-Tetracosapentaenoyl-CoA => (2E,6Z,9Z,12Z,15Z,18Z)-Tetracosahexaenoyl-CoA. (6Z,9Z,12Z,15Z,18Z)-Tetracosapentaenoyl-CoA + Oxygen <=> (2E,6Z,9Z,12Z,15Z,18Z)-Tetracosahexaenoyl-CoA + Hydrogen peroxide (R07950, EC 1.3.3.6). Catalysed by acyl-CoA oxidase: SCE29.16c.
* Hexadecanoic acid => Palmitoyl-CoA. ATP + Hexadecanoic acid + CoA <=> AMP + Palmitoyl-CoA + Diphosphate (R01280, EC 6.2.1.3). Catalysed by long-chain-fatty-acid---CoA ligase: 2SCG61.12c (SCO1330), SC6G10.04 (SCO2131), SCC77.28c (SCO2561), SCC46.05c (SCO2720), SCD35.10 (SCO4503), SC4B5.02c (SCO6552), SC6F7.21 (SCO6968), SC4G10.08c (SCO7329).
* Hexadecanoyl-[acp] => 3-Oxostearoyl-[acp]. Hexadecanoyl-[acp] + Malonyl-[acyl-carrier protein] <=> 3-Oxostearoyl-[acp] + Acyl-carrier protein + CO2 (R07762, EC 2.3.1.179). Catalysed by 3-oxoacyl-[acyl-carrier-protein] synthase II: SCF11.28c, 2SCG18.13c, SC4A7.18, SCE29.17c.
* 3-Oxostearoyl-[acp] => (3R)-3-Hydroxyoctadecanoyl-[acyl-carrier protein]. 3-Oxostearoyl-[acp] + NADPH + H+ <=> (3R)-3-Hydroxyoctadecanoyl-[acyl-carrier protein] + NADP+ (R07763, EC 1.1.1.100). Catalysed by 3-oxoacyl-[acyl-carrier protein] reductase: SCF12.09, fabG3, SCI28.09c, SCI8.16, SCE134.03c, SCD35.08c, SCD31.06, SCAH10.14c, SCAH10.29, SC5H1.26, SC8E7.07.
* Links Octadecanoyl-[acyl-carrier protein] and Oleoyl-[acyl-carrier protein]. Octadecanoyl-[acyl-carrier protein] + 2 Reduced ferredoxin + Oxygen + 2 H+ <=> Oleoyl-[acyl-carrier protein] + 2 Oxidized ferredoxin + 2 H2O (R03370, EC 1.14.19.2). Catalysed by acyl-[acyl-carrier protein] desaturase: SC4C6.27c (SCO6717).
* Links Stearoyl-CoA and Oleoyl-CoA. Stearoyl-CoA + 2 Ferrocytochrome b5 + Oxygen + 2 H+ <=> Oleoyl-CoA + 2 Ferricytochrome b5 + 2 H2O (R02222, EC 1.14.19.1). Catalysed by stearoyl-CoA desaturase (Delta-9 desaturase): SCE66.07 (SCO3128).

## Modules complete in this genome
* beta-Oxidation, acyl-CoA synthesis (M00086)
* beta-Oxidation (M00087)
